37923.24 (emmamglass/ProbioticsAndWomensHealth): Biosynthesis of unsaturated fatty acids
Organism: Rothia kristinae
5 reactions and 9 genes.
The model file names no subsystems; reactions are grouped by the subsystem or pathway that their identifiers have in BiGG, VMH, KEGG or MetaCyc, so a group may be only a fragment of its pathway.
The model names genes by KEGG entries, such as acf:AciM339_0831. These are probably homologs, not this organism's own genes.

1. rxn07573 (rxn07573_c), EC 1.1.1.-
   3-Oxostearoyl-CoA + NADPH + H+ <-> 3-Hydroxystearoyl-CoA + NADP  (cytosol)
   Genes: acf:AciM339_0831 or krs:EQG70_10280 or crn:CAR_c20780 or rhy:RD110_05585 or bgg:CFK41_06655 or acry:AC20117_18465

2. rxn07725 (rxn07725_c), EC 4.2.1.-
   (6Z,9Z,12Z,15Z,18Z,21Z)-3-Hydroxytetracosahexa-6,9,12,15,18,21- enoyl-CoA <-> H2O + (2E,6Z,9Z,12Z,15Z,18Z,21Z)-Tetracosahepta-2,6,9,12,15,18,21-enoyl- CoA  (cytosol)
   Genes: wch:wcw_1274

3. rxn07724 (rxn07724_c), EC 1.3.3.6
   (2E,6Z,9Z,12Z,15Z,18Z,21Z)-Tetracosahepta-2,6,9,12,15,18,21-enoyl- CoA + FADH2 -> (6Z,9Z,12Z,15Z,18Z,21Z)-Tetracosahexaenoyl-CoA + FAD  (cytosol)
   Genes: gcr:GcLGCM259_1388 or cdo:CDOO_09020

4. rxn07741 (rxn07741_c), EC 4.2.1.-
   (6Z,9Z,12Z,15Z,18Z)-3-Hydroxytetracosapenta-6,9,12,15,18-enoyl-CoA <-> H2O + (2E,6Z,9Z,12Z,15Z,18Z)-Tetracosahexa-2,6,9,12,15,18-enoyl-CoA  (cytosol)
   Genes: wch:wcw_1274

5. rxn07740 (rxn07740_c), EC 1.3.3.6
   (2E,6Z,9Z,12Z,15Z,18Z)-Tetracosahexa-2,6,9,12,15,18-enoyl-CoA + FADH2 -> (6Z,9Z,12Z,15Z,18Z)-Tetracosapentaenoyl-CoA + FAD  (cytosol)
   Genes: gcr:GcLGCM259_1388 or cdo:CDOO_09020